output_orthofinder_from_sf301 (PaulineGHG/aucomana): PWY-8187
Organism: an organism or community that the file does not name
3 reactions and 3 genes.

reaction | equation | compartment | EC | gene rule | PMID
ornithine carbamoyltransferase 1 | L-ornithine + carbamoyl phosphate <-> H+ + L-citrulline + phosphate | cytosol | - | ECIAI1_4485 | -
Ornithine--oxo-glutarate aminotransferase | L-ornithine + 2-oxoglutarate <-> L-glutamate + L-glutamate-5-semialdehyde | cytosol | - | ECIAI1_3220 | -
pyrroline-5-carboxylate reductase | (S)-1-pyrroline-5-carboxylate + NAD(P)H + 2 H+ -> L-proline + NAD(P)+ | cytosol | - | ECIAI1_0386 | -

Genes: ECIAI1_4485, ECIAI1_3220, ECIAI1_0386